Squalene and cholesterol synthesis in Enterococcus faecium UAA950
Subsystem of AGORA2 Enterococcus faecium UAA950, a genome-scale metabolic model of Enterococcus faecium UAA950, version 2.01. It holds 5 reactions and 5 genes.

reaction | equation | compartment | EC | gene rule | PMID
Hydroxymethylglutaryl CoA synthase | Coenzyme A + proton + Hydroxymethylglutaryl-CoA <=> Acetoacetyl-CoA + Acetyl-CoA + Water | cytosol | 2.3.3.10 | UKA_RS04295 | -
Mevalonate Kinase (ATP) Cytosol | ATP + (R)-mevalonate => (R)-5-phosphonatomevalonate(3-) + ADP + proton | cytosol | - | UKA_RS13945 | -
Phosphomevalonate Kinase, Cytosol | (R)-5-phosphonatomevalonate(3-) + ATP => (R)-5-Diphosphomevalonate + ADP | cytosol | - | UKA_RS13935 | -
Diphosphomevalonate Decarboxylase, Cytosol | (R)-5-Diphosphomevalonate + ATP => ADP + Carbon dioxide + Isopentenyl diphosphate + hydrogenphosphate | cytosol | - | UKA_RS13940 | -
Isopentenyl-Diphosphate D-Isomerase | Isopentenyl diphosphate <=> Dimethylallyl diphosphate | cytosol | 5.3.3.2 | UKA_RS13930 | -

Genes: UKA_RS13940, UKA_RS04295, UKA_RS13930, UKA_RS13945, UKA_RS13935